One subsystem of KBase model GCF_001267925.1, a genome-scale metabolic model of Herbaspirillum hiltneri N3: 3 reactions and 4 genes.
The model file names no subsystems; reactions are grouped by the subsystem or pathway that their identifiers have in BiGG, VMH, KEGG or MetaCyc, so a group may be only a fragment of its pathway.

1. L-lysine carboxy-lyase (cadaverine-forming), EC 4.1.1.18
   L-Lysine + H+ -> CO2 + Cadaverine  (cytosol)
   Genes: F506_RS20785

2. 6-Amino-2-oxohexanoate cyclation
   2-Oxo-6-aminocaproate -> H2O + H+ + delta1-Piperideine-2-carboxylate  (cytosol)

3. Butanoyl-CoA:(acceptor) 2,3-oxidoreductase, EC 1.3.1.44, 1.3.8.1
   NADH + H+ + Crotonyl-CoA -> NAD + Butyryl-CoA  (cytosol)
   Genes: F506_RS05480 and F506_RS01530 and F506_RS01515

Genes: F506_RS20785, F506_RS05480, F506_RS01530, F506_RS01515

Subsystem: Lysine degradation